One subsystem of 1262924.0 (lanl/friendlyNets), a genome-scale metabolic model of Prevotella sp. CAG:279: 3 reactions and 3 genes.
The model file names no subsystems; reactions are grouped by the subsystem or pathway that their identifiers have in BiGG, VMH, KEGG or MetaCyc, so a group may be only a fragment of its pathway.

1. (S)-methylmalonyl-CoA carboxy-lyase (propanoyl-CoA-forming), EC 4.1.1.41, 4.1.1.94, 7.2.4.3
   D-methylmalonyl-CoA + H+ → Propionyl-CoA + CO2  (cytosol)
   Genes: CDE40953.1

2. propanoyl-CoA:phosphate propanoyltransferase, EC 2.3.1.-, 2.3.1.222, 2.3.1.8
   Phosphate + Propionyl-CoA ⇌ Propionyl phosphate + CoA  (cytosol)
   Genes: CDE41677.1

3. Propionyladenylate:CoA propionyltransferase, EC 6.2.1.1, 6.2.1.17
   Propionyladenylate + CoA → AMP + H+ + Propionyl-CoA  (cytosol)
   Genes: CDE41496.1

Subsystem: Propanoate metabolism